# O-Antigen nucleotide sugar biosynthesis - Streptomyces sp. ICC1
KEGG pathway stii00541
Organism: Streptomyces sp. ICC1 (Prokaryotes > Bacteria > Actinomycetota > Streptomyces)
Genes are placed on KEGG's reference pathway by orthology. The organism may not use every step.
Only part of this genome's gene assignments is listed here.
Class: Metabolism > Glycan biosynthesis and metabolism

## dTDP-L-Rha biosynthesis, Glc-1P => dTDP-L-Rha (module M00793, complete in this genome)
(1) D-Glucose 1-phosphate => dTDP-glucose. dTTP + D-Glucose 1-phosphate <=> Diphosphate + dTDP-glucose (R02328, EC 2.7.7.24). Catalysed by glucose-1-phosphate thymidylyltransferase: rfbA (DRB96_07860).
(2) dTDP-glucose => dTDP-4-oxo-6-deoxy-D-glucose. dTDP-glucose <=> dTDP-4-oxo-6-deoxy-D-glucose + H2O (R06513, EC 4.2.1.46). Catalysed by dTDP-glucose 4,6-dehydratase: rfbB (DRB96_07855).
(3) dTDP-4-oxo-6-deoxy-D-glucose <=> dTDP-4-dehydro-beta-L-rhamnose (R06514, EC 5.1.3.13). Catalysed by dTDP-4-dehydrorhamnose 3,5-epimerase: rfbC (DRB96_07865).
(4) dTDP-4-dehydro-beta-L-rhamnose => dTDP-L-rhamnose. Reaction R02777.

## Further reactions
  GDP-mannose => GDP-4-dehydro-6-deoxy-D-mannose. GDP-mannose <=> GDP-4-dehydro-6-deoxy-D-mannose + H2O (R00888, EC 4.2.1.47). Catalysed by GDPmannose 4,6-dehydratase: gmd (DRB96_17640).
  D-Mannose 1-phosphate <=> GDP-mannose. GTP + D-Mannose 1-phosphate <=> Diphosphate + GDP-mannose (R00885, EC 2.7.7.13). Catalysed by mannose-1-phosphate guanylyltransferase / phosphomannomutase: DRB96_39395.
  D-Glucose 1-phosphate <=> UDP-glucose. UTP + D-Glucose 1-phosphate <=> Diphosphate + UDP-glucose (R00289, EC 2.7.7.9). Catalysed by UTP--glucose-1-phosphate uridylyltransferase: galU (DRB96_24200).
  N-Acetyl-alpha-D-glucosamine 1-phosphate => UDP-N-acetyl-alpha-D-glucosamine. UTP + N-Acetyl-alpha-D-glucosamine 1-phosphate <=> Diphosphate + UDP-N-acetyl-alpha-D-glucosamine (R00416, EC 2.7.7.23). Catalysed by bifunctional UDP-N-acetylglucosamine pyrophosphorylase / glucosamine-1-phosphate N-acetyltransferase: glmU (DRB96_34515).

## Modules complete in this genome
  dTDP-L-Rha biosynthesis, Glc-1P => dTDP-L-Rha (M00793)
